blankName (saracardoso/Metabolic_Models): Pentose and glucuronate interconversions
Organism: Homo sapiens
15 reactions and 13 genes.

reaction | equation | compartment | EC | gene rule | PMID
MAR04592 | D-xylose + H+ + NADPH => NADP+ + xylitol | cytosol | 1.1.1.21 | AKR1B1 or AKR1B10 | - Closed in the default model.
MAR04591 | NAD+ + xylitol => H+ + L-xylulose + NADH | cytosol | 1.1.1.15 | PECR or MECR | 13373783 Closed in the default model.
MAR04590 | H+ + L-xylulose + NADPH => NADP+ + xylitol | cytosol | 1.1.1.10 | DCXR | 28341, 4397414, 6821187
MAR04593 | NAD+ + xylitol => D-xylulose + H+ + NADH | cytosol | 1.1.1.9 | SORD | -
MAR08342 | H+ + L-xylulose + NADH <=> L-arabitol + NAD+ | cytosol | - | - | -
MAR08353 | 3-dehydro-L-gulonate + H+ <=> CO2 + L-xylulose | cytosol | - | - | -
MAR04595 | ADP + D-xylulose-5-phosphate + H+ => ATP + D-xylulose | cytosol | 2.7.1.17 | XYLB | - Closed in the default model.
MAR08341 | H+ + L-arabinose + NADPH => L-arabitol + NADP+ | cytosol | 1.1.1.21, 1.1.1.2 | AKR7A2 or AKR1B1 or AKR1A1 | -
MAR08344 | glucuronate + H+ + NADPH <=> L-gulonate + NADP+ | endoplasmic reticulum | - | AKR1A1 | -
MAR08352 | 3-dehydro-L-gulonate + H+ + NADH <=> L-gulonate + NAD+ | cytosol | - | CRYL1 | -
MAR06537 | glucuronate + H+ + NADPH <=> L-gulonate + NADP+ | cytosol | 1.1.1.2 | AKR1A1 | 1748675
MAR08726 | ATP + D-ribulose => ADP + H+ + ribulose-5-phosphate | cytosol | - | RBKS | -
MAR08727 | H2O + UDP-glucuronate => D-glucuronate 1-phosphate + 2 H+ + UMP | cytosol | 2.4.1.117 | ALG5 | - Closed in the default model.
MAR08728 | D-glucuronate 1-phosphate + H2O => glucuronate + Pi | cytosol | - | - | - Closed in the default model.
MAR08729 | H2O + UDP-glucuronate => glucuronate + H+ + UDP | cytosol | 4.1.1.35 | UXS1 | - Closed in the default model.

Genes: DCXR, PECR, MECR, AKR1B1, AKR1B10, SORD, XYLB, AKR7A2, AKR1A1, CRYL1, RBKS, ALG5, UXS1